One subsystem of Path2Models BMID000000140769, a genome-scale metabolic model of Shigella flexneri 2a str. 2457T: 35 reactions and 37 genes.
The model assigns no subsystems; reactions are grouped by the KEGG pathway of their KEGG reaction, so a group may be only a fragment of its pathway. Arrows are two-way because the pipeline did not curate directions.

reaction | equation | compartment | EC | gene rule | PMID
Bilirubin beta-diglucuronide glucuronosohydrolase | bis(beta-glucosyluronate)bilirubin + 2 H2O + 3 AH2 ⇌ 2 D-glucopyranuronate + 3 an oxidized electron acceptor + D-Urobilinogen | intracellular | 1.-.-.-, 3.2.1.31 | S1771 | -
protoheme IX farnesyltransferase | H2O + heme b + Farnesyl diphosphate ⇌ diphosphate(3-) + ferroheme o | intracellular | 2.5.1.- | S0374 or MetaCyc_CYOE_MONOMER | -
L-glutamate:tRNA(Glu) ligase (AMP-forming) | ATP + L-glutamate + tRNA(Glu) ⇌ diphosphate(3-) + AMP + L-glutamyl-tRNA(Glu) | intracellular | 6.1.1.17, 6.1.1.24 | S2605 or MetaCyc_GLTX_MONOMER | -
L-glutamate-semialdehyde: NADP+ oxidoreductase(L-glutamyl-tRNA(Glu)-forming) | H(+) + NADPH + L-glutamyl-tRNA(Glu) ⇌ (S)-4-amino-5-oxopentanoic acid zwitterion + NADP(+) + tRNA(Glu) | intracellular | 1.2.1.70 | S1297 or MetaCyc_HEMA_MONOMER | -
(S)-4-Amino-5-oxopentanoate 4,5-aminomutase | 5-aminolevulinate ⇌ (S)-4-amino-5-oxopentanoic acid zwitterion | intracellular | 5.4.3.8 | S0149 or MetaCyc_HEML_MONOMER | -
R05222 | H(+) + GTP + adenosylcobinamide phosphate(1-) ⇌ diphosphate(3-) + adenosylcobinamide-GDP | intracellular | 2.7.7.62 | - | -
R05223 | H(+) + GMP(3-) + adenosylcobalamin ⇌ adenosylcobinamide-GDP + alpha-ribazole | intracellular | 2.7.8.26 | S2170 or MetaCyc_COBS_MONOMER | -
R04594 | alpha-ribazole + phosphate ⇌ alpha-ribazole 5'-phosphate(2-) + H2O | intracellular | 3.1.3.73 | S0665 | -
Nicotinate-nucleotide:dimethylbenzimidazole phospho-D-ribosyltransferase | H(+) + alpha-ribazole 5'-phosphate(2-) + nicotinate ⇌ 5,6-dimethylbenzimidazole + nicotinate beta-D-ribonucleotide | intracellular | 2.4.2.21 | S2169 or MetaCyc_COBT_MONOMER | -
protoheme ferro-lyase (protoporphyrin-forming) | 2 H(+) + heme b ⇌ Fe(2+) + Protoporphyrin | intracellular | 4.99.1.1 | S0427 or MetaCyc_HEMH_MONOMER | -
Fe(II):oxygen oxidoreductase | 4 H(+) + 4 Fe(2+) + dioxygen ⇌ 4 Fe(3+) + 2 H2O | intracellular | 1.16.3.1 | S2044 | -
S-Adenosyl-L-methionine:uroporphyrin-III C-methyltransferase | H(+) + 2 H(+) + siroheme ⇌ Fe(2+) + sirohydrochlorin | intracellular | 4.99.1.4 | S4376 or MetaCyc_CYSG_MONOMER | -
S-Adenosyl-L-methionine:uroporphyrin-III C-methyltransferase | H(+) + NADH(2-) + sirohydrochlorin ⇌ NAD(+) + dihydrosirohydrochlorin | intracellular | 1.3.1.76, 2.1.1.107 | S4376 | -
S-adenosyl-L-methionine:uroporphyrin-III C-methyltransferase | H(+) + 2 S-adenosyl-L-homocysteine + dihydrosirohydrochlorin ⇌ 2 S-adenosyl-L-methionine + uroporphyrinogen III(8-) | intracellular | 2.1.1.107 | S3881 or S4376 | -
coproporphyrinogen-III:S-adenosyl-L-methionine oxidoreductase(decarboxylating) | 2 CO(2) + 2 5'-deoxyadenosine + protoporphyrinogen(2-) + 2 L-methionine zwitterion ⇌ 2 S-adenosyl-L-methionine + coproporphyrinogen III(4-) | intracellular | 1.3.99.22 | S3150 or S3809 or MetaCyc_HEMN_MONOMER | -
S-Adenosyl-L-methionine:1-precorrin-6Y C5,15-methyltransferase (C-12-decarboxylating) | 2 H(+) + CO(2) + precorrin-8X(7-) + 2 S-adenosyl-L-homocysteine ⇌ 2 S-adenosyl-L-methionine + precorrin-6B | intracellular | 2.1.1.132 | - | -
S-adenosyl-L-methionine:precorrin-4 C11 methyltransferase | H(+) + precorrin-5(8-) + S-adenosyl-L-homocysteine ⇌ precorrin-4(8-) + S-adenosyl-L-methionine | intracellular | 2.1.1.133 | - | -
Uroporphyrinogen-III carboxy-lyase | 4 H(+) + uroporphyrinogen III(8-) ⇌ 4 CO(2) + coproporphyrinogen III(4-) | intracellular | 4.1.1.37 | S3666 or MetaCyc_HEME_MONOMER | -
Uroporphyrinogen I carboxy-lyase | 4 H(+) + uroporphyrinogen I ⇌ 4 CO(2) + coproporphyrinogen I | intracellular | 4.1.1.37 | S3666 | -
Coproporphyrinogen:oxygen oxidoreductase(decarboxylating) | 2 H(+) + dioxygen + coproporphyrinogen III(4-) ⇌ 2 CO(2) + 2 H2O + protoporphyrinogen(2-) | intracellular | 1.3.3.3 | S3150 or S3809 | -
protoporphyrinogen IX:menaquinone oxidoreductase | Protoporphyrin + 3 Menaquinol ⇌ protoporphyrinogen(2-) + 3 Menaquinone | intracellular | 1.3.5.3 | S3826 | -
protoporphyrinogen-IX:oxygen oxidoreductase | 3 hydrogen peroxide + Protoporphyrin ⇌ protoporphyrinogen(2-) + 3 dioxygen | intracellular | 1.3.3.4 | S3826 or MetaCyc_HEMY_MONOMER or MetaCyc_HEMG_MONOMER or MetaCyc_HEMK_MONOMER | -
Hydroxymethylbilane hydro-lyase(cyclizing) | H2O + uroporphyrinogen III(8-) ⇌ preuroporphyrinogen(8-) | intracellular | 4.2.1.75 | S3880 | -
porphobilinogen:(4-[2-carboxyethyl]-3-[carboxymethyl]pyrrol-2-yl)methyltransferase (hydrolysing) | H2O + 4 porphobilinogen(1-) ⇌ 4 NH4(+) + preuroporphyrinogen(8-) | intracellular | 2.5.1.61, 4.2.1.24, 4.3.1.8 | S3879 | -
NADH:cob(III)alamine oxidoreductase | H(+) + 2 H2O + NAD(+) + 2 cob(II)alamin ⇌ 2 H(+) + NADH(2-) + 2 hydroxocobalamin | intracellular | 1.16.1.3 | S3832 | -
5-aminolevulinate hydro-lyase (adding 5-aminolevulinate and cyclizing; porphobilinogen-forming) | H(+) + 2 H2O + porphobilinogen(1-) ⇌ 2 5-aminolevulinate | intracellular | 4.2.1.24 | S0270 or MetaCyc_HEMB_MONOMER | -
ATP:cob(I)yrinic acid-a,c-diamide Cobeta-adenosyltransferase | H(+) + ATP + Cob(I)yrinate a,c diamide ⇌ adenosylcob(III)yrinate a,c-diamide + triphosphate(4-) | intracellular | 2.5.1.17 | S1357 | -
R05225 | 4 H(+) + 4 ADP + adenosylcobyrate + 4 L-glutamate + 4 phosphate ⇌ adenosylcob(III)yrinate a,c-diamide + 4 H2O + 4 ATP + 4 L-glutamine zwitterion | intracellular | 6.3.5.10 | - | -
R05224 | 2 H2O + 2 ATP + 2 L-glutamine zwitterion + hydrogenobyrinate ⇌ 2 H(+) + 2 ADP + 2 L-glutamate + 2 phosphate + hydrogenobyrinate a,c-diamide | intracellular | 6.3.5.9 | MetaCyc_COBB_MONOMER | -
hydrogenobyrinic-acid-a,c-diamide:cobalt cobalt-ligase (ADP-forming) | H2O + ATP + Co(2+) + hydrogenobyrinate a,c-diamide ⇌ 3 H(+) + ADP + phosphate + cob(II)yrinic acid a,c diamide(4-) | intracellular | 6.6.1.2 | - | -
ATP:cobinamide Cobeta-adenosyltransferase | H(+) + cob(I)inamide + ATP ⇌ triphosphate(4-) + adenosylcobinamide | intracellular | 2.5.1.17 | S1357 or MetaCyc_BTUR_MONOMER | -
R05221 | H(+) + ADP + adenosylcobinamide phosphate(1-) ⇌ ATP + adenosylcobinamide | intracellular | 2.7.1.156 | - | -
ATP:cob(I)alamin Co-beta-adenosyltransferase | H(+) + ATP + cob(I)alamin ⇌ triphosphate(4-) + adenosylcobalamin | intracellular | 2.5.1.17 | MetaCyc_BTUR_MONOMER | -
adenosylcobyric acid:(R)-1-aminopropan-2-yl phosphate ligase | H(+) + ADP + adenosylcobinamide phosphate(1-) + phosphate ⇌ (R)-1-ammoniopropan-2-yl phosphate(1-) + ATP + adenosylcobyrate | intracellular | 6.3.1.10 | - | -
Precorrin 8X 11,12-methylmutase | H(+) + precorrin-8X(7-) ⇌ hydrogenobyrinate | intracellular | 5.4.1.2 | - | -

Genes: S3150, S3809, MetaCyc_HEMN_MONOMER, S3832, S1771, S0374, MetaCyc_CYOE_MONOMER, S0427, MetaCyc_HEMH_MONOMER, S2044, S3666, MetaCyc_HEME_MONOMER, S3880, S3881, S4376, S3879, S0270, MetaCyc_HEMB_MONOMER, S0149, MetaCyc_HEML_MONOMER, S1297, MetaCyc_HEMA_MONOMER, S2605, MetaCyc_GLTX_MONOMER, MetaCyc_CYSG_MONOMER, S1357, MetaCyc_BTUR_MONOMER, S2170, MetaCyc_COBS_MONOMER, S0665, S2169, MetaCyc_COBT_MONOMER, S3826, MetaCyc_HEMY_MONOMER, MetaCyc_HEMG_MONOMER, MetaCyc_HEMK_MONOMER, MetaCyc_COBB_MONOMER

Subsystem: Porphyrin and chlorophyll metabolism